SRR9275132.asm1 (Gibbons-Lab/2021_microbiome_course_data): Respiratory chain
Organism: an organism or community that the file does not name
3 reactions and 9 genes.
The model file names no subsystems; reactions are grouped by the subsystem or pathway that their identifiers have in BiGG, VMH, KEGG or MetaCyc, so a group may be only a fragment of its pathway.

- Hydrogen [extracellular space] + 2 H+ [cytosol] + Menaquinone 6 [cytosol] → 2 H+ [extracellular space] + Menaquinol 6 [cytosol]. HYDA1, encoded by k141_391_1 and k141_391_2.
- H+ + Menaquinone 6 + Nicotinamide adenine dinucleotide phosphate - reduced → Menaquinol 6 + Nicotinamide adenine dinucleotide phosphate in the cytosol. NADPHQR, encoded by k141_1000_1.
- 3 H+ [cytosol] + Menaquinone 6 [cytosol] + Nicotinamide adenine dinucleotide phosphate - reduced [cytosol] → 2 H+ [extracellular space] + Menaquinol 6 [cytosol] + Nicotinamide adenine dinucleotide phosphate [cytosol]. NDH 1, encoded by k141_847_83 and k141_847_85 and k141_847_89 and k141_847_90 and k141_847_91 and k141_847_92.